Glyoxylate and dicarboxylate metabolism in Octadecabacter arcticus 238
Subsystem of Path2Models BMID000000142459, a genome-scale metabolic model of Octadecabacter arcticus 238. It holds 31 reactions and 49 genes.
The model assigns no subsystems; reactions are grouped by the KEGG pathway of their KEGG reaction, so a group may be only a fragment of its pathway. Arrows are two-way because the pipeline did not curate directions.

reaction | equation | compartment | EC | gene rule | PMID
MNXR30609_i: isocitrate hydro-lyase (cis-aconitate-forming) | H2O + cis-aconitate(3-) <=> isocitrate(3-) | intracellular | 4.2.1.3 | OA238_160p0470 or OA238_c10380 | -
MNXR443_i: citrate hydro-lyase (cis-aconitate-forming) | H2O + cis-aconitate(3-) <=> citrate | intracellular | 4.2.1.3, 4.2.1.4 | OA238_160p0470 or OA238_c10380 | -
MNXR1298_i: acetyl-CoA:oxaloacetate C-acetyltransferase (thioester-hydrolysing) | H2O + acetyl-CoA(4-) + oxaloacetate <=> H(+) + CoA + citrate | intracellular | 2.3.3.1, 2.3.3.3, 4.1.3.7 | OA238_c12070 or OA238_160p0990 | -
MNXR341_i: Acetyl-CoA:acetyl-CoA C-acetyltransferase | CoA + acetoacetyl-CoA(4-) <=> 2 acetyl-CoA(4-) | intracellular | 2.3.1.16, 2.3.1.9 | OA238_160p1440 or OA238_c00230 or OA238_c33060 or OA238_c37860 or OA238_c40960 or OA238_c42670 | -
MNXR3388_i: acetyl-CoA:glyoxylate C-acetyltransferase (thioester-hydrolysing, carboxymethyl-forming) | H2O + acetyl-CoA(4-) + glyoxylate <=> H(+) + CoA + (S)-malate | intracellular | 2.3.3.9, 4.1.3.2 | OA238_c25540 | -
MNXR3464_i: (S)-malate:NAD+ oxidoreductase | H(+) + NADH(2-) + oxaloacetate <=> NAD(+) + (S)-malate | intracellular | 1.1.1.299, 1.1.1.37, 1.1.1.38 | OA238_c04210 | -
MNXR2769_i: D-Glycerate:NAD+ 2-oxidoreductase | H(+) + NADH(2-) + 3-hydroxypyruvate <=> D-glycerate + NAD(+) | intracellular | 1.1.1.26, 1.1.1.29, 1.1.1.79, 1.1.1.81 | OA238_160p1060 or OA238_c08490 or OA238_c30810 | -
MNXR3016_i: D-Glycerate:NADP+ 2-oxidoreductase | H(+) + 3-hydroxypyruvate + NADPH <=> D-glycerate + NADP(+) | intracellular | 1.1.1.79, 1.1.1.81, 1.1.1.92 | OA238_160p1060 or OA238_c08490 or OA238_c30810 | -
MNXR2760_i: glycolate:NADP+ oxidoreductase | H(+) + NADPH + glyoxylate <=> glycolate + NADP(+) | intracellular | 1.1.1.26, 1.1.1.79 | OA238_c08490 or OA238_c35310 or OA238_c35330 | -
MNXR2764_i: Glycolate:oxygen 2-oxidoreductase | hydrogen peroxide + glyoxylate <=> glycolate + dioxygen | intracellular | 1.1.3.-, 1.1.3.15 | OA238_c35310 or OA238_c35330 or OA238_c08490 | -
MNXR4193_i: 2-Phosphoglycolate phosphohydrolase | H2O + 2-phosphonatoglycolate(3-) <=> glycolate + phosphate | intracellular | 3.1.3.18 | OA238_c09970 or OA238_c28860 | -
MNXR2759_i: Glycolate:NAD+ oxidoreductase | H(+) + NADH(2-) + glyoxylate <=> glycolate + NAD(+) | intracellular | 1.1.1.26, 1.1.1.29, 1.1.1.79 | OA238_c08490 or OA238_c35310 or OA238_c35330 | -
MNXR56637_i: glycolate:acceptor 2-oxidoreductase | AH2 + glyoxylate <=> glycolate + an oxidized electron acceptor | intracellular | 1.1.99.14 | OA238_c08490 or OA238_c35310 or OA238_c35330 | -
MNXR61085_i: methylsuccinyl-CoA:acceptor 2,3-oxidoreductase | AH2 + mesaconyl-C1-CoA <=> methylsuccinyl-CoA + an oxidized electron acceptor | intracellular | - | OA238_c02240 | -
MNXR37835_i: (2R)-ethylmalonyl-CoA CoA-carbonylmutase | (S)-ethylmalonyl-CoA <=> methylsuccinyl-CoA | intracellular | - | OA238_c04410 | -
MNXR2200_i: Formate:NAD+ oxidoreductase | formate + NAD(+) <=> NADH(2-) + CO(2) | intracellular | 1.2.1.2 | OA238_c08960 or OA238_c08970 or OA238_c08980 or OA238_c09050 | -
MNXR9230_i: ethylmalonyl-CoA:NADP+ oxidoreductase (decarboxylating) | CO(2) + crotonoyl-CoA(4-) + NADPH <=> (2S)-ethylmalonyl-CoA + NADP(+) | intracellular | 1.3.1.85 | OA238_c04430 | -
MNXR61288_i: (2S)-ethylmalonyl-CoA epimerase | (2S)-ethylmalonyl-CoA <=> (S)-ethylmalonyl-CoA | intracellular | 5.1.99.1 | OA238_c33680 | -
MNXR11014_i: (R)-3-Hydroxybutanoyl-CoA:NADP+ oxidoreductase | H(+) + acetoacetyl-CoA(4-) + NADPH <=> (R)-3-hydroxybutanoyl-CoA(4-) + NADP(+) | intracellular | 1.1.1.36 | OA238_c37850 | -
MNXR154_i: (3R)-3-Hydroxybutanoyl-CoA hydro-lyase | H2O + crotonoyl-CoA(4-) <=> (R)-3-hydroxybutanoyl-CoA(4-) | intracellular | 1.1.1.36, 4.2.1.55 | OA238_c48670 | -
MNXR2758_i: glycine synthase | glycine + (6S)-5,6,7,8-tetrahydrofolate + NAD(+) <=> NADH(2-) + CO(2) + NH4(+) + (6R)-5,10-methylenetetrahydrofolate | intracellular | 1.4.4.2, 1.8.1.4, 2.1.2.10 | OA238_c03220 or OA238_c03210 or OA238_c11190 or OA238_c20430 or OA238_c26770 or OA238_c26870 | -
MNXR2619_i: 5,10-Methylenetetrahydrofolate:glycine hydroxymethyltransferase | (6R)-5,10-methylenetetrahydrofolate + H2O + glycine <=> L-serine + (6S)-5,6,7,8-tetrahydrofolate | intracellular | 2.1.2.1 | OA238_c33250 or OA238_c03210 or OA238_c11190 or OA238_c20430 or OA238_c26770 or OA238_c26870 | -
MNXR5465_i: L-Serine:glyoxylate aminotransferase | L-serine + glyoxylate <=> glycine + 3-hydroxypyruvate | intracellular | 2.6.1.45 | OA238_c05570 or OA238_c09560 or OA238_c33250 | -
MNXR33777_i: Glycine:2-oxoglutarate aminotransferase | 2-oxoglutarate + glycine <=> glyoxylate + L-glutamate | intracellular | 2.6.1.4, 2.6.1.44 | OA238_c05570 or OA238_c09560 | -
MNXR32767_i: L-Glutamate:ammonia ligase (ADP-forming) | H(+) + L-glutamine zwitterion + ADP + phosphate <=> NH4(+) + ATP + L-glutamate | intracellular | 6.3.1.2 | OA238_c06990 or OA238_c07010 or OA238_c10560 or OA238_c26820 or OA238_c34370 | -
MNXR1487_i: 4-hydroxy-2-oxoglutarate glyoxylate-lyase (pyruvate-forming) | pyruvate + glyoxylate <=> 4-hydroxy-2-oxoglutarate(2-) | intracellular | 4.1.1.3, 4.1.2.14, 4.1.3.16 | OA238_c23130 | -
MNXR3014_i: hydroxypyruvate aldose-ketose-isomerase | 3-hydroxypyruvate <=> 2-hydroxy-3-oxopropanoate | intracellular | 5.3.1.22 | OA238_c35220 | -
MNXR3604_i: (R)-Methylmalonyl-CoA CoA-carbonylmutase | succinyl-CoA(5-) <=> (R)-methylmalonyl-CoA(5-) | intracellular | 5.4.99.2 | OA238_c06000 | -
MNXR3601_i: Methylmalonyl-CoA epimerase | (R)-methylmalonyl-CoA(5-) <=> (S)-methylmalonyl-CoA(5-) | intracellular | 5.1.99.1 | OA238_c33680 | -
MNXR4384_i: Propanoyl-CoA:carbon-dioxide ligase (ADP-forming) | H(+) + (S)-methylmalonyl-CoA(5-) + ADP + phosphate <=> ATP + bicarbonate + propionyl-CoA(4-) | intracellular | 6.4.1.3 | OA238_c05940 or OA238_c05970 | -
MNXR59771_i: R05076 | H2O + mesaconyl-C1-CoA <=> (2R,3S)-β-methylmalyl-CoA | intracellular | - | OA238_c04280 | -

Genes: OA238_160p0470, OA238_c10380, OA238_c12070, OA238_160p0990, OA238_c04210, OA238_160p1440, OA238_c00230, OA238_c33060, OA238_c37860, OA238_c40960, OA238_c42670, OA238_c06990, OA238_c07010, OA238_c10560, OA238_c26820, OA238_c34370, OA238_c05570, OA238_c09560, OA238_c33250, OA238_c03210, OA238_c11190, OA238_c20430, OA238_c26770, OA238_c26870, OA238_160p1060, OA238_c08490, OA238_c30810, OA238_c06000, OA238_c33680, OA238_c05940, OA238_c05970, OA238_c25540, OA238_c35220, OA238_c23130, OA238_c35310, OA238_c35330, OA238_c08960, OA238_c08970, OA238_c08980, OA238_c09050, OA238_c09970, OA238_c28860, OA238_c37850, OA238_c48670, OA238_c04430, OA238_c04410, OA238_c02240, OA238_c04280, OA238_c03220